One subsystem of filtered-Reactions.tbl (DriesClose/Validation-PaRMMoSaHN), a genome-scale metabolic model of an organism or community that the file does not name: 3 reactions and 3 genes.

reaction | equation | compartment | EC | gene rule | PMID
ATP:carbamate phosphotransferase | CO2 + NH3 + ATP <-> 2 H+ + ADP + Carbamoylphosphate | cytosol | 2.7.2.2 | OCPOBL_02070 or OCPOBL_28655 | -
ATP:carbamate phosphotransferase | ATP + Carbamate <-> ADP + Carbamoylphosphate | cytosol | 2.7.2.2 | OCPOBL_02070 or OCPOBL_28655 | -
Carbamoyl-phosphate:L-ornithine carbamoyltransferase | Carbamoylphosphate + Ornithine -> H+ + Phosphate + Citrulline | cytosol | 2.1.3.3 | OCPOBL_20435 | -

Subsystem: ARGDEGRAD-PWY2